One subsystem of AGORA2 Enterococcus faecalis WH571, a genome-scale metabolic model of Enterococcus faecalis WH571, version 2.01: 3 reactions and 5 genes.

reaction | equation | compartment | EC | gene rule | PMID
4-Hydroxy-L-threonine synthase | H2O + O-Phospho-4-hydroxy-L-threonine -> 4-Hydroxy-L-threonine + phosphate | cytosol | 4.2.3.1 | UE1_RS17425 | -
Erythronate 4-phosphate (4per) dehydrogenase | 4-Phospho-D-erythronate + NAD+ <-> H+ + NADH + 2-Oxo-3-hydroxy-4-phosphobutanoate | cytosol | 1.1.1.290 | 1158631.3.2701_4.peg or 1158631.3.3009_4.peg | -
Pyridoxal Kinase | ATP + Pyridoxal -> ADP + H+ + Pyridoxal 5-phosphate | cytosol | 2.7.1.35 | 1158631.3.1890_12.peg or 1158631.3.225_12.peg | -

Subsystem: Vitamin B6 metabolism